One subsystem of ecModel_batch (SysBioChalmers/EnzymeConstrained_humanModels), a genome-scale metabolic model of Homo sapiens: 17 reactions and 12 genes.

reaction | equation | compartment | EC | gene rule | PMID
(arm) | farnesyl-PP + 7 isopentenyl-pPP -> pmet_HMR_6901 | cytosol | - | PDSS1 or PDSS2 | -
(No1) | pmet_HMR_6901 [cytosol] + 2.4155e-05 prot_Q5T2R2 [extracellular] -> all-trans-decaprenyl-diphosphate [cytosol] + 7 PPi [cytosol] | several | - | PDSS1 | -
(No2) | pmet_HMR_6901 [cytosol] + 2.4155e-05 prot_Q86YH6 [extracellular] -> all-trans-decaprenyl-diphosphate [cytosol] + 7 PPi [cytosol] | several | - | PDSS2 | -
(No1) | 4-hydroxybenzoate [mitochondria] + all-trans-decaprenyl-diphosphate [mitochondria] + 0.036619 prot_Q96H96 [extracellular] -> 3-decaprenyl-4-hydroxybenzoate [mitochondria] + PPi [mitochondria] | several | - | COQ2 | -
(No1) | 3-decaprenyl-4-hydroxybenzoate [mitochondria] + H+ [mitochondria] + NADPH [mitochondria] + O2 [mitochondria] + 1.177e-05 prot_Q9Y2Z9 [extracellular] -> 3,4-dihydroxy-5-all-trans-decaprenylbenzoate [mitochondria] + H2O [mitochondria] + NADP+ [mitochondria] | several | - | COQ6 | -
(No1) | 3,4-dihydroxy-5-all-trans-decaprenylbenzoate [mitochondria] + SAM [mitochondria] + 3.1566e-06 prot_Q9NZJ6 [extracellular] -> 3-methoxy-4-hydroxy-5-all-trans-decaprenylbenzoate [mitochondria] + H+ [mitochondria] + SAH [mitochondria] | several | - | COQ3 | -
HMR_6906 | 3-methoxy-4-hydroxy-5-all-trans-decaprenylbenzoate + H+ -> 2-methoxy-6-(all-trans-decaprenyl)phenol + CO2 | mitochondria | 4.1.1.- | - | -
(No1) | 2-methoxy-6-(all-trans-decaprenyl)phenol [mitochondria] + 3 H+ [mitochondria] + NADPH [mitochondria] + O2 [mitochondria] + 1.177e-05 prot_Q9Y2Z9 [extracellular] -> 2-methoxy-6-all trans-decaprenyl-2-methoxy-1,4-benzoquinol [mitochondria] + H2O [mitochondria] + NADP+ [mitochondria] | several | - | COQ6 | -
(No1) | 2-methoxy-6-all trans-decaprenyl-2-methoxy-1,4-benzoquinol [mitochondria] + SAM [mitochondria] + 3.1566e-06 prot_Q5HYK3 [extracellular] -> 6-methoxy-3-methyl-2-all-trans-decaprenyl-1,4-benzoquinol [mitochondria] + H+ [mitochondria] + SAH [mitochondria] | several | - | COQ5 | -
(No1) | 6-methoxy-3-methyl-2-all-trans-decaprenyl-1,4-benzoquinol [mitochondria] + H+ [mitochondria] + NADPH [mitochondria] + O2 [mitochondria] + 1.177e-05 prot_Q99807 [extracellular] -> 3-demethylubiquinol-10 [mitochondria] + H2O [mitochondria] + NADP+ [mitochondria] | several | - | COQ7 | -
(No1) | 3-demethylubiquinol-10 [mitochondria] + SAM [mitochondria] + 3.1566e-06 prot_Q9NZJ6 [extracellular] -> 2 H+ [mitochondria] + SAH [mitochondria] + ubiquinol [mitochondria] | several | - | COQ3 | -
HMR_7165 | cysteine -> L-cysteine + H2O | cytosol | - | - | -
(No1) | L-cysteine [cytosol] + farnesyl-PP [cytosol] + 0.00042088 prot_P49354 [extracellular] + 0.00042088 prot_P49356 [extracellular] -> PPi [cytosol] + S-farnesyl-protein [cytosol] | several | - | FNTA and FNTB | -
(No1) | H2O [cytosol] + S-farnesyl-protein [cytosol] + 1.7841e-06 prot_O75844 [extracellular] -> S-farnesyl-L-cysteine [cytosol] | several | - | ZMPSTE24 | -
(No1) | S-farnesyl-L-cysteine [cytosol] + SAM [cytosol] + 0.00022222 prot_O60725 [extracellular] -> S-farnesyl-L-cysteine-methyl ester [cytosol] + H+ [cytosol] + SAH [cytosol] | several | - | ICMT | -
HMR_7169 | S-farnesyl-L-cysteine-methyl ester + H2O -> farnesylcysteine | cytosol | - | - | -
(No1) | farnesylcysteine [cytosol] + H2O [cytosol] + O2 [cytosol] + 2.0886 prot_Q9UHG3 [extracellular] -> 2-trans,6-trans-farnesal [cytosol] + cysteine [cytosol] + H2O2 [cytosol] | several | - | PCYOX1 | -

Genes: PDSS1, PDSS2, COQ2, COQ6, COQ3, COQ5, COQ7, FNTA, FNTB, ZMPSTE24, ICMT, PCYOX1

Subsystem: Terpenoid backbone biosynthesis